# Metabolic pathways - Alteromonas mediterranea MED64 (part 2 of 7)
KEGG pathway amag01100
Organism: Alteromonas mediterranea MED64 (Prokaryotes > Bacteria > other Gammaproteobacteria > Alteromonas)
Projected from a reference pathway through KEGG orthologs, so not all of it need apply to this organism.

## De novo purine biosynthesis, PRPP + glutamine => IMP (module M00048, complete in this genome)
(10) 1-(5'-Phosphoribosyl)-5-amino-4-imidazolecarboxamide <=> 1-(5'-Phosphoribosyl)-5-formamido-4-imidazolecarboxamide. 10-Formyltetrahydrofolate + 1-(5'-Phosphoribosyl)-5-amino-4-imidazolecarboxamide <=> Tetrahydrofolate + 1-(5'-Phosphoribosyl)-5-formamido-4-imidazolecarboxamide (R04560, EC 2.1.2.3). Catalysed by phosphoribosylaminoimidazolecarboxamide formyltransferase / IMP cyclohydrolase: I533_18485.
(11) 1-(5'-Phosphoribosyl)-5-formamido-4-imidazolecarboxamide <=> IMP. IMP + H2O <=> 1-(5'-Phosphoribosyl)-5-formamido-4-imidazolecarboxamide (R01127, EC 3.5.4.10). Catalysed by phosphoribosylaminoimidazolecarboxamide formyltransferase / IMP cyclohydrolase: I533_18485.

## Heme biosynthesis, plants and bacteria, glutamate => heme (module M00121, complete in this genome)
(1) L-Glutamate <=> L-Glutamyl-tRNA(Glu). tRNA(Glu) + L-Glutamate + ATP <=> L-Glutamyl-tRNA(Glu) + Diphosphate + AMP (R05578, EC 6.1.1.17). Catalysed by glutamyl-tRNA synthetase: gltX (I533_06835).
(2) L-Glutamyl-tRNA(Glu) <=> (S)-4-Amino-5-oxopentanoate. L-Glutamyl-tRNA(Glu) + NADPH + H+ <=> (S)-4-Amino-5-oxopentanoate + tRNA(Glu) + NADP+ (R04109, EC 1.2.1.70). Catalysed by glutamyl-tRNA reductase: I533_07265.
(3) (S)-4-Amino-5-oxopentanoate <=> 5-Aminolevulinate. 5-Aminolevulinate <=> (S)-4-Amino-5-oxopentanoate (R02272, EC 5.4.3.8). Catalysed by glutamate-1-semialdehyde 2,1-aminomutase: I533_02105.
(4) 5-Aminolevulinate <=> Porphobilinogen. 2 5-Aminolevulinate <=> Porphobilinogen + 2 H2O (R00036, EC 4.2.1.24). Catalysed by porphobilinogen synthase: I533_02510.
(5) Porphobilinogen <=> Hydroxymethylbilane. 4 Porphobilinogen + H2O <=> Hydroxymethylbilane + 4 Ammonia (R00084, EC 2.5.1.61). Catalysed by hydroxymethylbilane synthase: hemC (I533_00665).
(6) Hydroxymethylbilane <=> Uroporphyrinogen III. Hydroxymethylbilane <=> Uroporphyrinogen III + H2O (R03165, EC 4.2.1.75). Catalysed by uroporphyrinogen-III synthase: I533_00660.
(7) Uroporphyrinogen III <=> Coproporphyrinogen III. Uroporphyrinogen III <=> Coproporphyrinogen III + 4 CO2 (R03197, EC 4.1.1.37). Catalysed by uroporphyrinogen decarboxylase: hemE (I533_17700).
(8) Coproporphyrinogen III <=> Protoporphyrinogen IX. Coproporphyrinogen III + Oxygen <=> Protoporphyrinogen IX + 2 CO2 + 2 H2O (R03220, EC 1.3.3.3). Catalysed by coproporphyrinogen III oxidase: I533_00130. Alternatively: Coproporphyrinogen III + 2 S-Adenosyl-L-methionine <=> Protoporphyrinogen IX + 2 CO2 + 2 L-Methionine + 2 5'-Deoxyadenosine (R06895, EC 1.3.98.3). Catalysed by oxygen-independent coproporphyrinogen III oxidase: I533_11125.
(9) Protoporphyrinogen IX <=> Protoporphyrin. Protoporphyrinogen IX + 3 Acceptor <=> Protoporphyrin + 3 Reduced acceptor (R12605, EC 1.3.99.-). Catalysed by protoporphyrinogen IX oxidase: I533_14950.
(10) Protoporphyrin <=> Heme. Protoporphyrin + Fe2+ <=> Heme + 2 H+ (R00310, EC 4.98.1.1). Catalysed by protoporphyrin/coproporphyrin ferrochelatase: I533_17635.

## Histidine biosynthesis, PRPP => histidine (module M00026, complete in this genome)
(1) 5-Phospho-alpha-D-ribose 1-diphosphate <=> 1-(5-Phospho-D-ribosyl)-ATP. 1-(5-Phospho-D-ribosyl)-ATP + Diphosphate <=> ATP + 5-Phospho-alpha-D-ribose 1-diphosphate (R01071, EC 2.4.2.17). Catalysed by ATP phosphoribosyltransferase: hisG (I533_12280).
(2) 1-(5-Phospho-D-ribosyl)-ATP <=> Phosphoribosyl-AMP. 1-(5-Phospho-D-ribosyl)-ATP + H2O <=> Phosphoribosyl-AMP + Diphosphate (R04035, EC 3.6.1.31). Catalysed by phosphoribosyl-AMP cyclohydrolase / phosphoribosyl-ATP pyrophosphohydrolase: I533_12315.
(3) Phosphoribosyl-AMP <=> 5-(5-Phospho-D-ribosylaminoformimino)-1-(5-phosphoribosyl)-imidazole-4-carboxamide. Phosphoribosyl-AMP + H2O <=> 5-(5-Phospho-D-ribosylaminoformimino)-1-(5-phosphoribosyl)-imidazole-4-carboxamide (R04037, EC 3.5.4.19). Catalysed by phosphoribosyl-AMP cyclohydrolase / phosphoribosyl-ATP pyrophosphohydrolase: I533_12315.
(4) 5-(5-Phospho-D-ribosylaminoformimino)-1-(5-phosphoribosyl)-imidazole-4-carboxamide <=> N-(5'-Phospho-D-1'-ribulosylformimino)-5-amino-1-(5''-phospho-D-ribosyl)-4-imidazolecarboxamide (R04640, EC 5.3.1.16). Catalysed by phosphoribosylformimino-5-aminoimidazole carboxamide ribotide isomerase: I533_12305.
(5) N-(5'-Phospho-D-1'-ribulosylformimino)-5-amino-1-(5''-phospho-D-ribosyl)-4-imidazolecarboxamide <=> D-erythro-1-(Imidazol-4-yl)glycerol 3-phosphate. N-(5'-Phospho-D-1'-ribulosylformimino)-5-amino-1-(5''-phospho-D-ribosyl)-4-imidazolecarboxamide + L-Glutamine <=> D-erythro-1-(Imidazol-4-yl)glycerol 3-phosphate + 1-(5'-Phosphoribosyl)-5-amino-4-imidazolecarboxamide + L-Glutamate (R04558, EC 4.3.2.10). Catalysed by imidazole glycerol-phosphate synthase subunit HisF: I533_12310; imidazole glycerol-phosphate synthase subunit HisH: I533_12300.
(6) D-erythro-1-(Imidazol-4-yl)glycerol 3-phosphate <=> 3-(Imidazol-4-yl)-2-oxopropyl phosphate. D-erythro-1-(Imidazol-4-yl)glycerol 3-phosphate <=> 3-(Imidazol-4-yl)-2-oxopropyl phosphate + H2O (R03457, EC 4.2.1.19). Catalysed by imidazoleglycerol-phosphate dehydratase / histidinol-phosphatase: I533_12295.
(7) 3-(Imidazol-4-yl)-2-oxopropyl phosphate <=> L-Histidinol phosphate. L-Histidinol phosphate + 2-Oxoglutarate <=> 3-(Imidazol-4-yl)-2-oxopropyl phosphate + L-Glutamate (R03243, EC 2.6.1.9). Catalysed by histidinol-phosphate aminotransferase: I533_11205, I533_12290, I533_15725.
(8) L-Histidinol phosphate <=> L-Histidinol. L-Histidinol phosphate + H2O <=> L-Histidinol + Orthophosphate (R03013, EC 3.1.3.15). Catalysed by imidazoleglycerol-phosphate dehydratase / histidinol-phosphatase: I533_12295.
(9) L-Histidinol <=> L-Histidinal. L-Histidinol + NAD+ <=> L-Histidinal + NADH + H+ (R03012, EC 1.1.1.23). Catalysed by histidinol dehydrogenase: I533_12285.
(10) L-Histidinal <=> L-Histidine. L-Histidinal + H2O + NAD+ <=> L-Histidine + NADH + H+ (R01163, EC 1.1.1.23). Catalysed by histidinol dehydrogenase: I533_12285.

## Glycolysis (Embden-Meyerhof pathway), glucose => pyruvate (module M00001, complete in this genome)
(1) alpha-D-Glucose <=> alpha-D-Glucose 6-phosphate. ATP + alpha-D-Glucose <=> ADP + alpha-D-Glucose 6-phosphate (R01786, EC 2.7.1.2). Catalysed by glucokinase: I533_11490, I533_11570, I533_19205.
(2) alpha-D-Glucose 6-phosphate <=> D-Fructose 6-phosphate. Reaction R13199 (pgi), as in step 9 of module M00004.
(3) D-Fructose 6-phosphate <=> D-Fructose 1,6-bisphosphate. ATP + D-Fructose 6-phosphate <=> ADP + D-Fructose 1,6-bisphosphate (R00756, EC 2.7.1.11). Catalysed by 6-phosphofructokinase 1: I533_09685.
(4) D-Fructose 1,6-bisphosphate <=> Glycerone phosphate + D-Glyceraldehyde 3-phosphate (R01068, EC 4.1.2.13). Catalysed by fructose-bisphosphate aldolase, class I: I533_03915.
(5) Glycerone phosphate <=> D-Glyceraldehyde 3-phosphate. D-Glyceraldehyde 3-phosphate <=> Glycerone phosphate (R01015, EC 5.3.1.1). Catalysed by triosephosphate isomerase (TIM): I533_09100, I533_15315.
(6) D-Glyceraldehyde 3-phosphate <=> 3-Phospho-D-glyceroyl phosphate. D-Glyceraldehyde 3-phosphate + Orthophosphate + NAD+ <=> 3-Phospho-D-glyceroyl phosphate + NADH + H+ (R01061, EC 1.2.1.12). Catalysed by glyceraldehyde 3-phosphate dehydrogenase (phosphorylating): I533_11440, I533_11475.
(7) 3-Phospho-D-glyceroyl phosphate <=> 3-Phospho-D-glycerate. ATP + 3-Phospho-D-glycerate <=> ADP + 3-Phospho-D-glyceroyl phosphate (R01512, EC 2.7.2.3). Catalysed by phosphoglycerate kinase: pgk (I533_03910).
(8) 3-Phospho-D-glycerate <=> 2-Phospho-D-glycerate. 2-Phospho-D-glycerate <=> 3-Phospho-D-glycerate (R01518, EC 5.4.2.11). Catalysed by 2,3-bisphosphoglycerate-dependent phosphoglycerate mutase: I533_01905.
(9) 2-Phospho-D-glycerate <=> Phosphoenolpyruvate. 2-Phospho-D-glycerate <=> Phosphoenolpyruvate + H2O (R00658, EC 4.2.1.11). Catalysed by enolase 1/2/3: I533_04305.
(10) Phosphoenolpyruvate <=> Pyruvate. ATP + Pyruvate <=> ADP + Phosphoenolpyruvate (R00200, EC 2.7.1.40). Catalysed by pyruvate kinase: I533_11515, I533_11595, I533_19230.

## Lysine biosynthesis, succinyl-DAP pathway, aspartate => lysine (module M00016, complete in this genome)
(1) L-Aspartate <=> 4-Phospho-L-aspartate. ATP + L-Aspartate <=> ADP + 4-Phospho-L-aspartate (R00480, EC 2.7.2.4). Catalysed by aspartate kinase: I533_03495; bifunctional aspartokinase / homoserine dehydrogenase 1: thrA (I533_14540).
(2) 4-Phospho-L-aspartate <=> L-Aspartate 4-semialdehyde. L-Aspartate 4-semialdehyde + Orthophosphate + NADP+ <=> 4-Phospho-L-aspartate + NADPH + H+ (R02291, EC 1.2.1.11). Catalysed by aspartate-semialdehyde dehydrogenase: I533_06635, I533_11905.
(3) L-Aspartate 4-semialdehyde <=> (2S,4S)-4-Hydroxy-2,3,4,5-tetrahydrodipicolinate. L-Aspartate 4-semialdehyde + Pyruvate <=> (2S,4S)-4-Hydroxy-2,3,4,5-tetrahydrodipicolinate + H2O (R10147, EC 4.3.3.7). Catalysed by 4-hydroxy-tetrahydrodipicolinate synthase: I533_10500.
(4) (2S,4S)-4-Hydroxy-2,3,4,5-tetrahydrodipicolinate <=> 2,3,4,5-Tetrahydrodipicolinate. 2,3,4,5-Tetrahydrodipicolinate + NAD+ + H2O <=> (2S,4S)-4-Hydroxy-2,3,4,5-tetrahydrodipicolinate + NADH + H+ (R04198, EC 1.17.1.8). Catalysed by 4-hydroxy-tetrahydrodipicolinate reductase: I533_07075. Alternatively: 2,3,4,5-Tetrahydrodipicolinate + NADP+ + H2O <=> (2S,4S)-4-Hydroxy-2,3,4,5-tetrahydrodipicolinate + NADPH + H+ (R04199, EC 1.17.1.8). Catalysed by 4-hydroxy-tetrahydrodipicolinate reductase: I533_07075.
(5) 2,3,4,5-Tetrahydrodipicolinate <=> N-Succinyl-2-L-amino-6-oxoheptanedioate. Succinyl-CoA + 2,3,4,5-Tetrahydrodipicolinate + H2O <=> CoA + N-Succinyl-2-L-amino-6-oxoheptanedioate (R04365, EC 2.3.1.117). Catalysed by 2,3,4,5-tetrahydropyridine-2,6-dicarboxylate N-succinyltransferase: dapD (I533_04545).
(6) N-Succinyl-2-L-amino-6-oxoheptanedioate <=> N-Succinyl-LL-2,6-diaminoheptanedioate. N-Succinyl-LL-2,6-diaminoheptanedioate + 2-Oxoglutarate <=> N-Succinyl-2-L-amino-6-oxoheptanedioate + L-Glutamate (R04475, EC 2.6.1.17). Catalysed by acetylornithine/N-succinyldiaminopimelate aminotransferase: argD (I533_02170).
(7) N-Succinyl-LL-2,6-diaminoheptanedioate <=> LL-2,6-Diaminoheptanedioate. N-Succinyl-LL-2,6-diaminoheptanedioate + H2O <=> Succinate + LL-2,6-Diaminoheptanedioate (R02734, EC 3.5.1.18). Catalysed by succinyl-diaminopimelate desuccinylase: I533_07405, I533_12835.
(8) LL-2,6-Diaminoheptanedioate <=> meso-2,6-Diaminoheptanedioate (R02735, EC 5.1.1.7). Catalysed by diaminopimelate epimerase: dapF (I533_00925).
(9) meso-2,6-Diaminoheptanedioate <=> L-Lysine. meso-2,6-Diaminoheptanedioate <=> L-Lysine + CO2 (R00451, EC 4.1.1.20). Catalysed by diaminopimelate decarboxylase: I533_00930.

## Riboflavin biosynthesis, plants and bacteria, GTP => riboflavin/FMN/FAD (module M00125, complete in this genome)
(1) GTP <=> 2,5-Diamino-6-(5-phospho-D-ribosylamino)pyrimidin-4(3H)-one. GTP + 4 H2O <=> Formate + 2,5-Diamino-6-(5-phospho-D-ribosylamino)pyrimidin-4(3H)-one + 2 Orthophosphate (R00425, EC 3.5.4.25). Catalysed by GTP cyclohydrolase II: I533_00860; 3,4-dihydroxy 2-butanone 4-phosphate synthase / GTP cyclohydrolase II: I533_12560.
(2) 2,5-Diamino-6-(5-phospho-D-ribosylamino)pyrimidin-4(3H)-one <=> 5-Amino-6-(5'-phosphoribosylamino)uracil. 2,5-Diamino-6-(5-phospho-D-ribosylamino)pyrimidin-4(3H)-one + H2O <=> 5-Amino-6-(5'-phosphoribosylamino)uracil + Ammonia (R03459, EC 3.5.4.26). Catalysed by diaminohydroxyphosphoribosylaminopyrimidine deaminase / 5-amino-6-(5-phosphoribosylamino)uracil reductase: I533_12570.
(3) 5-Amino-6-(5'-phosphoribosylamino)uracil <=> 5-Amino-6-(5'-phospho-D-ribitylamino)uracil. 5-Amino-6-(5'-phospho-D-ribitylamino)uracil + NADP+ <=> 5-Amino-6-(5'-phosphoribosylamino)uracil + NADPH + H+ (R03458, EC 1.1.1.193). Catalysed by diaminohydroxyphosphoribosylaminopyrimidine deaminase / 5-amino-6-(5-phosphoribosylamino)uracil reductase: I533_12570.
(4) 5-Amino-6-(5'-phospho-D-ribitylamino)uracil <=> 5-Amino-6-(1-D-ribitylamino)uracil. 5-Amino-6-(5'-phospho-D-ribitylamino)uracil + H2O <=> 5-Amino-6-(1-D-ribitylamino)uracil + Orthophosphate (R07280, EC 3.1.3.104). Catalysed by FMN hydrolase / 5-amino-6-(5-phospho-D-ribitylamino)uracil phosphatase: I533_00910.
(5) New starting compound: D-Ribulose 5-phosphate <=> L-3,4-Dihydroxybutan-2-one 4-phosphate. D-Ribulose 5-phosphate <=> L-3,4-Dihydroxybutan-2-one 4-phosphate + Formate (R07281, EC 4.1.99.12). Catalysed by 3,4-dihydroxy 2-butanone 4-phosphate synthase / GTP cyclohydrolase II: I533_12560.
(6) 5-Amino-6-(1-D-ribitylamino)uracil + L-3,4-Dihydroxybutan-2-one 4-phosphate <=> 6,7-Dimethyl-8-(D-ribityl)lumazine. 5-Amino-6-(1-D-ribitylamino)uracil + L-3,4-Dihydroxybutan-2-one 4-phosphate <=> 6,7-Dimethyl-8-(D-ribityl)lumazine + 2 H2O + Orthophosphate (R04457, EC 2.5.1.78). Catalysed by 6,7-dimethyl-8-ribityllumazine synthase: ribH (I533_12555).
(7) 6,7-Dimethyl-8-(D-ribityl)lumazine <=> Riboflavin. 2 6,7-Dimethyl-8-(D-ribityl)lumazine <=> Riboflavin + 5-Amino-6-(1-D-ribitylamino)uracil (R00066, EC 2.5.1.9). Catalysed by riboflavin synthase: I533_12565.
(8) Riboflavin <=> FMN. ATP + Riboflavin <=> ADP + FMN (R00549, EC 2.7.1.26). Catalysed by riboflavin kinase / FMN adenylyltransferase: I533_12785.
(9) FMN <=> FAD. ATP + FMN <=> Diphosphate + FAD (R00161, EC 2.7.7.2). Catalysed by riboflavin kinase / FMN adenylyltransferase: I533_12785.

## Leucine degradation, leucine => acetoacetate + acetyl-CoA (module M00036, complete in this genome)
(1) L-Leucine <=> 4-Methyl-2-oxopentanoate. L-Leucine + 2-Oxoglutarate <=> 4-Methyl-2-oxopentanoate + L-Glutamate (R01090, EC 2.6.1.42). Catalysed by branched-chain amino acid aminotransferase: I533_01900.
(2) 4-Methyl-2-oxopentanoate + Enzyme N6-(lipoyl)lysine => [Dihydrolipoyllysine-residue (2-methylpropanoyl)transferase] S-(3-methylbutanoyl)dihydrolipoyllysine. 4-Methyl-2-oxopentanoate + Thiamin diphosphate <=> 3-Methyl-1-hydroxybutyl-ThPP + CO2 (R07601, EC 1.2.4.4). Catalysed by 2-oxoisovalerate dehydrogenase E1 component subunit alpha: I533_09865; 2-oxoisovalerate dehydrogenase E1 component subunit beta: I533_09870. Then: 3-Methyl-1-hydroxybutyl-ThPP + Enzyme N6-(lipoyl)lysine <=> [Dihydrolipoyllysine-residue (2-methylpropanoyl)transferase] S-(3-methylbutanoyl)dihydrolipoyllysine + Thiamin diphosphate (R07602, EC 1.2.4.4). Catalysed by 2-oxoisovalerate dehydrogenase E1 component subunit alpha: I533_09865; 2-oxoisovalerate dehydrogenase E1 component subunit beta: I533_09870.
(3) [Dihydrolipoyllysine-residue (2-methylpropanoyl)transferase] S-(3-methylbutanoyl)dihydrolipoyllysine <=> 3-Methylbutanoyl-CoA + Enzyme N6-(dihydrolipoyl)lysine. 3-Methylbutanoyl-CoA + Enzyme N6-(dihydrolipoyl)lysine <=> CoA + [Dihydrolipoyllysine-residue (2-methylpropanoyl)transferase] S-(3-methylbutanoyl)dihydrolipoyllysine (R04097, EC 2.3.1.168). Catalysed by 2-oxoisovalerate dehydrogenase E2 component (dihydrolipoyl transacylase): I533_09875.
(4) Enzyme N6-(dihydrolipoyl)lysine <=> Enzyme N6-(lipoyl)lysine. Reaction R07618 (I533_14105), as in step 6 of module M00009.
(5) From the product of step 3: 3-Methylbutanoyl-CoA <=> 3-Methylcrotonyl-CoA. 3-Methylbutanoyl-CoA + FAD <=> 3-Methylcrotonyl-CoA + FADH2 (R04095, EC 1.3.8.4, 1.3.8.7). Catalysed by acyl-CoA dehydrogenase: I533_00585, I533_11095; isovaleryl-CoA dehydrogenase: I533_08060.
(6) 3-Methylcrotonyl-CoA <=> 3-Methylglutaconyl-CoA. ATP + 3-Methylcrotonyl-CoA + HCO3- <=> ADP + Orthophosphate + 3-Methylglutaconyl-CoA (R04138, EC 6.4.1.4). Catalysed by 3-methylcrotonyl-CoA carboxylase alpha subunit: I533_08045; 3-methylcrotonyl-CoA carboxylase beta subunit: I533_08055.
(7) 3-Methylglutaconyl-CoA <=> (S)-3-Hydroxy-3-methylglutaryl-CoA. (S)-3-Hydroxy-3-methylglutaryl-CoA <=> 3-Methylglutaconyl-CoA + H2O (R02085, EC 4.2.1.18). Catalysed by methylglutaconyl-CoA hydratase: I533_08050.
(8) (S)-3-Hydroxy-3-methylglutaryl-CoA <=> Acetoacetate. (S)-3-Hydroxy-3-methylglutaryl-CoA <=> Acetyl-CoA + Acetoacetate (R01360, EC 4.1.3.4). Catalysed by hydroxymethylglutaryl-CoA lyase: I533_08040.

## Ubiquinone biosynthesis, prokaryotes, chorismate (+ polyprenyl-PP) => ubiquinol (module M00117, complete in this genome)
(1) Chorismate <=> 4-Hydroxybenzoate. 4-Hydroxybenzoate + Pyruvate <=> Chorismate (R01302, EC 4.1.3.40). Catalysed by chorismate lyase: I533_00325.
(2) 4-Hydroxybenzoate + all-trans-Polyprenyl diphosphate <=> 4-Hydroxy-3-polyprenylbenzoate. all-trans-Polyprenyl diphosphate + 4-Hydroxybenzoate <=> 4-Hydroxy-3-polyprenylbenzoate + Diphosphate (R05000, EC 2.5.1.39). Catalysed by 4-hydroxybenzoate polyprenyltransferase: I533_00330.
(3) 4-Hydroxy-3-polyprenylbenzoate <=> 2-Polyprenylphenol. 2-Polyprenylphenol + CO2 <=> 4-Hydroxy-3-polyprenylbenzoate (R04985, EC 4.1.1.98). Catalysed by 4-hydroxy-3-polyprenylbenzoate decarboxylase: I533_16930; flavin prenyltransferase: I533_00960.
(4) 2-Polyprenylphenol <=> 2-Polyprenyl-6-hydroxyphenol. 2-Polyprenylphenol + NADPH + H+ + Oxygen <=> 2-Polyprenyl-6-hydroxyphenol + NADP+ + H2O (R08768, EC 1.14.13.240). Catalysed by 2-polyprenylphenol 6-hydroxylase: I533_14010.
(5) 2-Polyprenyl-6-hydroxyphenol <=> 2-Polyprenyl-6-methoxyphenol. 2-Polyprenyl-6-hydroxyphenol + S-Adenosyl-L-methionine <=> 2-Polyprenyl-6-methoxyphenol + S-Adenosyl-L-homocysteine (R08769, EC 2.1.1.222). Catalysed by 2-polyprenyl-6-hydroxyphenyl methylase / 3-demethylubiquinone-9 3-methyltransferase: I533_10440, I533_17610.
(6) 2-Polyprenyl-6-methoxyphenol <=> 2-Methoxy-6-all-trans-polyprenyl-1,4-benzoquinol. 2-Polyprenyl-6-methoxyphenol + Oxygen <=> 2-Methoxy-6-all-trans-polyprenyl-1,4-benzoquinol + H2O (R12658, EC 1.14.13.-). Catalysed by 2-octaprenyl-6-methoxyphenol hydroxylase: I533_14015.
(7) 2-Methoxy-6-all-trans-polyprenyl-1,4-benzoquinol <=> 5-Methoxy-2-methyl-3-(all-trans-polyprenyl)benzene-1,4-diol. S-Adenosyl-L-methionine + 2-Methoxy-6-all-trans-polyprenyl-1,4-benzoquinol <=> S-Adenosyl-L-homocysteine + 5-Methoxy-2-methyl-3-(all-trans-polyprenyl)benzene-1,4-diol (R09737, EC 2.1.1.201). Catalysed by demethylmenaquinone methyltransferase / 2-methoxy-6-polyprenyl-1,4-benzoquinol methylase: I533_17010.
(8) 5-Methoxy-2-methyl-3-(all-trans-polyprenyl)benzene-1,4-diol <=> 3-Demethylubiquinol. 5-Methoxy-2-methyl-3-(all-trans-polyprenyl)benzene-1,4-diol + Reduced acceptor + Oxygen <=> 3-Demethylubiquinol + Acceptor + H2O (R12067, EC 1.14.99.60). Catalysed by 3-demethoxyubiquinol 3-hydroxylase: I533_07140; 3-demethoxyubiquinol 3-hydroxylase: I533_08605.
(9) 3-Demethylubiquinol <=> Ubiquinol. S-Adenosyl-L-methionine + 3-Demethylubiquinol <=> S-Adenosyl-L-homocysteine + Ubiquinol (R12657, EC 2.1.1.64). Catalysed by 2-polyprenyl-6-hydroxyphenyl methylase / 3-demethylubiquinone-9 3-methyltransferase: I533_10440, I533_17610.

## Deoxyribonucleotide biosynthesis, ADP/GDP/CDP/UDP => dATP/dGTP/dCTP/dUTP (module M00053, complete in this genome)
(1) ADP <=> dADP. dADP + Thioredoxin disulfide + H2O <=> Thioredoxin + ADP (R02017, EC 1.17.4.1). Catalysed by ribonucleoside-diphosphate reductase alpha chain: I533_10445; ribonucleoside-diphosphate reductase beta chain: nrdB (I533_10450).
(2) dADP <=> dATP. ATP + dADP <=> ADP + dATP (R01137, EC 2.7.4.6). Catalysed by nucleoside-diphosphate kinase: I533_12980.
(3) New starting compound: GDP <=> dGDP. dGDP + Thioredoxin disulfide + H2O <=> GDP + Thioredoxin (R02019, EC 1.17.4.1). Catalysed by ribonucleoside-diphosphate reductase alpha chain: I533_10445; ribonucleoside-diphosphate reductase beta chain: nrdB.
(4) dGDP <=> dGTP. ATP + dGDP <=> ADP + dGTP (R01857, EC 2.7.4.6). Catalysed by nucleoside-diphosphate kinase: I533_12980.
(5) New starting compound: CDP <=> dCDP. dCDP + Thioredoxin disulfide + H2O <=> Thioredoxin + CDP (R02024, EC 1.17.4.1). Catalysed by ribonucleoside-diphosphate reductase alpha chain: I533_10445; ribonucleoside-diphosphate reductase beta chain: nrdB.
(6) dCDP <=> dCTP. ATP + dCDP <=> ADP + dCTP (R02326, EC 2.7.4.6). Catalysed by nucleoside-diphosphate kinase: I533_12980.
(7) New starting compound: UDP <=> dUDP. dUDP + Thioredoxin disulfide + H2O <=> Thioredoxin + UDP (R02018, EC 1.17.4.1). Catalysed by ribonucleoside-diphosphate reductase alpha chain: I533_10445; ribonucleoside-diphosphate reductase beta chain: nrdB.
(8) dUDP <=> dUTP. ATP + dUDP <=> ADP + dUTP (R02331, EC 2.7.4.6). Catalysed by nucleoside-diphosphate kinase: I533_12980.

## Gluconeogenesis, oxaloacetate => fructose-6P (module M00003, complete in this genome)
(1) Oxaloacetate <=> Phosphoenolpyruvate. ATP + Oxaloacetate <=> ADP + Phosphoenolpyruvate + CO2 (R00341, EC 4.1.1.49). Catalysed by phosphoenolpyruvate carboxykinase (ATP): I533_18550.
(2) Phosphoenolpyruvate <=> 2-Phospho-D-glycerate. Reaction R00658 (I533_04305), as in step 9 of module M00001.
(3) 2-Phospho-D-glycerate <=> 3-Phospho-D-glycerate. Reaction R01518 (I533_01905), as in step 8 of module M00001.
(4) 3-Phospho-D-glycerate <=> 3-Phospho-D-glyceroyl phosphate. Reaction R01512 (pgk), as in step 7 of module M00001.
(5) 3-Phospho-D-glyceroyl phosphate <=> D-Glyceraldehyde 3-phosphate. Reaction R01061 (I533_11440, I533_11475), as in step 6 of module M00001.
(6) D-Glyceraldehyde 3-phosphate <=> Glycerone phosphate. Reaction R01015 (I533_09100, I533_15315), as in step 5 of module M00001.
(7) Glycerone phosphate + D-Glyceraldehyde 3-phosphate <=> D-Fructose 1,6-bisphosphate. Reaction R01068 (I533_03915), as in step 4 of module M00001.
(8) D-Fructose 1,6-bisphosphate <=> D-Fructose 6-phosphate. D-Fructose 1,6-bisphosphate + H2O <=> D-Fructose 6-phosphate + Orthophosphate (R00762, EC 3.1.3.11). Catalysed by fructose-1,6-bisphosphatase I: I533_00970, I533_15320, I533_15325.

## Siroheme biosynthesis, glutamyl-tRNA => siroheme (module M00846, complete in this genome)
(1) L-Glutamyl-tRNA(Glu) <=> (S)-4-Amino-5-oxopentanoate. Reaction R04109 (I533_07265), as in step 2 of module M00121.
(2) (S)-4-Amino-5-oxopentanoate <=> 5-Aminolevulinate. Reaction R02272 (I533_02105), as in step 3 of module M00121.
(3) 5-Aminolevulinate <=> Porphobilinogen. Reaction R00036 (I533_02510), as in step 4 of module M00121.
(4) Porphobilinogen <=> Hydroxymethylbilane. Reaction R00084 (hemC), as in step 5 of module M00121.
(5) Hydroxymethylbilane <=> Uroporphyrinogen III. Reaction R03165 (I533_00660), as in step 6 of module M00121.
(6) Uroporphyrinogen III <=> Precorrin 2. 2 S-Adenosyl-L-methionine + Uroporphyrinogen III <=> 2 S-Adenosyl-L-homocysteine + Precorrin 2 (R03194, EC 2.1.1.107). Catalysed by uroporphyrin-III C-methyltransferase / precorrin-2 dehydrogenase / sirohydrochlorin ferrochelatase: I533_03015; uroporphyrin-III C-methyltransferase: I533_03205; uroporphyrin-III C-methyltransferase: I533_00655.
(7) Precorrin 2 <=> Sirohydrochlorin. Precorrin 2 + NAD+ <=> Sirohydrochlorin + NADH + H+ (R03947, EC 1.3.1.76). Catalysed by uroporphyrin-III C-methyltransferase / precorrin-2 dehydrogenase / sirohydrochlorin ferrochelatase: I533_03015.
(8) Sirohydrochlorin <=> Siroheme. Siroheme + 2 H+ <=> Fe2+ + Sirohydrochlorin (R02864, EC 4.99.1.4). Catalysed by uroporphyrin-III C-methyltransferase / precorrin-2 dehydrogenase / sirohydrochlorin ferrochelatase: I533_03015.

## Methylcitrate cycle (module M00982, complete in this genome)
(1) Oxaloacetate + Propanoyl-CoA <=> 2-Methylcitrate. 2-Methylcitrate + CoA <=> Propanoyl-CoA + Oxaloacetate + H2O (R00931, EC 2.3.3.5). Catalysed by 2-methylcitrate synthase: I533_14745.
(2) 2-Methylcitrate <=> 2-Methyl-trans-aconitate. 2-Methylcitrate <=> 2-Methyl-trans-aconitate + H2O (R11263, EC 4.2.1.117). Catalysed by 2-methylcitrate dehydratase (2-methyl-trans-aconitate forming): I533_14750.
(3) 2-Methyl-trans-aconitate <=> (Z)-But-2-ene-1,2,3-tricarboxylate (R11264, EC 5.3.3.-). Catalysed by 2-methylaconitate isomerase: I533_14755.
(4) (Z)-But-2-ene-1,2,3-tricarboxylate <=> (2S,3R)-3-Hydroxybutane-1,2,3-tricarboxylate. (2S,3R)-3-Hydroxybutane-1,2,3-tricarboxylate <=> (Z)-But-2-ene-1,2,3-tricarboxylate + H2O (R04425, EC 4.2.1.99). Catalysed by aconitate hydratase 2 / 2-methylisocitrate dehydratase: I533_03485; aconitate hydratase A / 2-methylisocitrate dehydratase: I533_01915.
(5) (2S,3R)-3-Hydroxybutane-1,2,3-tricarboxylate <=> Succinate. (2S,3R)-3-Hydroxybutane-1,2,3-tricarboxylate <=> Pyruvate + Succinate (R00409, EC 4.1.3.30). Catalysed by isocitrate/methylisocitrate lyase: I533_13165; methylisocitrate lyase: prpB (I533_14740).
(6) Succinate <=> Fumarate. Reaction R02164 (sdhA, I533_09460, I533_09445, I533_09450), as in step 8 of module M00009.
(7) Fumarate <=> (S)-Malate. Reaction R01082 (I533_09845, I533_14930), as in step 9 of module M00009.
(8) (S)-Malate <=> Oxaloacetate. Reaction R00342 (I533_16280), as in step 10 of module M00009.

## Shikimate pathway, phosphoenolpyruvate + erythrose-4P => chorismate (module M00022, complete in this genome)
(1) Phosphoenolpyruvate + D-Erythrose 4-phosphate <=> 2-Dehydro-3-deoxy-D-arabino-heptonate 7-phosphate. Phosphoenolpyruvate + D-Erythrose 4-phosphate + H2O <=> 2-Dehydro-3-deoxy-D-arabino-heptonate 7-phosphate + Orthophosphate (R01826, EC 2.5.1.54). Catalysed by 3-deoxy-7-phosphoheptulonate synthase: I533_06455, I533_06800.
(2) 2-Dehydro-3-deoxy-D-arabino-heptonate 7-phosphate <=> 3-Dehydroquinate. 2-Dehydro-3-deoxy-D-arabino-heptonate 7-phosphate <=> 3-Dehydroquinate + Orthophosphate (R03083, EC 4.2.3.4). Catalysed by 3-dehydroquinate synthase: aroB (I533_02220).
(3) 3-Dehydroquinate <=> 3-Dehydroshikimate. 3-Dehydroquinate <=> 3-Dehydroshikimate + H2O (R03084, EC 4.2.1.10). Catalysed by 3-dehydroquinate dehydratase II: I533_18405.
(4) 3-Dehydroshikimate <=> Shikimate. Shikimate + NADP+ <=> 3-Dehydroshikimate + NADPH + H+ (R02413, EC 1.1.1.25). Catalysed by shikimate dehydrogenase: aroE (I533_00145).
(5) Shikimate <=> Shikimate 3-phosphate. ATP + Shikimate <=> ADP + Shikimate 3-phosphate (R02412, EC 2.7.1.71). Catalysed by shikimate kinase: aroK (I533_02225).
(6) Shikimate 3-phosphate <=> 5-O-(1-Carboxyvinyl)-3-phosphoshikimate. Phosphoenolpyruvate + Shikimate 3-phosphate <=> Orthophosphate + 5-O-(1-Carboxyvinyl)-3-phosphoshikimate (R03460, EC 2.5.1.19). Catalysed by 3-phosphoshikimate 1-carboxyvinyltransferase: I533_10425.
(7) 5-O-(1-Carboxyvinyl)-3-phosphoshikimate <=> Chorismate. 5-O-(1-Carboxyvinyl)-3-phosphoshikimate <=> Chorismate + Orthophosphate (R01714, EC 4.2.3.5). Catalysed by chorismate synthase: I533_06030.

## Pyridoxal phosphate biosynthesis, erythrose-4P => pyridoxal-P (module M00124, complete in this genome)
(1) D-Erythrose 4-phosphate <=> 4-Phospho-D-erythronate. D-Erythrose 4-phosphate + NAD+ + H2O <=> 4-Phospho-D-erythronate + NADH + H+ (R01825, EC 1.2.1.72). Catalysed by D-erythrose 4-phosphate dehydrogenase: I533_03905.
(2) 4-Phospho-D-erythronate <=> 2-Oxo-3-hydroxy-4-phosphobutanoate. 4-Phospho-D-erythronate + NAD+ <=> 2-Oxo-3-hydroxy-4-phosphobutanoate + NADH + H+ (R04210, EC 1.1.1.290). Catalysed by erythronate-4-phosphate dehydrogenase: I533_11910.
(3) 2-Oxo-3-hydroxy-4-phosphobutanoate <=> O-Phospho-4-hydroxy-L-threonine. O-Phospho-4-hydroxy-L-threonine + 2-Oxoglutarate <=> 2-Oxo-3-hydroxy-4-phosphobutanoate + L-Glutamate (R05085, EC 2.6.1.52). Catalysed by phosphoserine aminotransferase: I533_10430.
(4) O-Phospho-4-hydroxy-L-threonine <=> 2-Amino-3-oxo-4-phosphonooxybutyrate. O-Phospho-4-hydroxy-L-threonine + NAD+ <=> 2-Amino-3-oxo-4-phosphonooxybutyrate + NADH + H+ (R05681, EC 1.1.1.262). Catalysed by 4-hydroxythreonine-4-phosphate dehydrogenase: I533_03520.
(5) 2-Amino-3-oxo-4-phosphonooxybutyrate <=> 3-Amino-2-oxopropyl phosphate. 2-Amino-3-oxo-4-phosphonooxybutyrate <=> 3-Amino-2-oxopropyl phosphate + CO2 (R07406, EC 1.1.1.262). Catalysed by 4-hydroxythreonine-4-phosphate dehydrogenase: I533_03520.
(6) 3-Amino-2-oxopropyl phosphate <=> Pyridoxine phosphate. 3-Amino-2-oxopropyl phosphate + 1-Deoxy-D-xylulose 5-phosphate <=> Pyridoxine phosphate + Orthophosphate + 2 H2O (R05838, EC 2.6.99.2). Catalysed by pyridoxine 5-phosphate synthase: I533_03565.
(7) Pyridoxine phosphate <=> Pyridoxal phosphate. Pyridoxine phosphate + Oxygen <=> Hydrogen peroxide + Pyridoxal phosphate (R00278, EC 1.4.3.5). Catalysed by pyridoxamine 5'-phosphate oxidase: I533_08365, I533_12625.

## UDP-MurNAc biosynthesis, Fru-6P => UDP-MurNAc (module M00995, complete in this genome)
(1) D-Fructose 6-phosphate <=> D-Glucosamine 6-phosphate. L-Glutamine + D-Fructose 6-phosphate <=> L-Glutamate + D-Glucosamine 6-phosphate (R00768, EC 2.6.1.16). Catalysed by glutamine---fructose-6-phosphate transaminase (isomerizing): I533_18200.
(2) D-Glucosamine 6-phosphate <=> alpha-D-Glucosamine 1-phosphate. alpha-D-Glucosamine 1-phosphate <=> D-Glucosamine 6-phosphate (R02060, EC 5.4.2.10). Catalysed by phosphoglucosamine mutase: glmM (I533_09095).
(3) alpha-D-Glucosamine 1-phosphate <=> N-Acetyl-alpha-D-glucosamine 1-phosphate. Acetyl-CoA + alpha-D-Glucosamine 1-phosphate <=> CoA + N-Acetyl-alpha-D-glucosamine 1-phosphate (R05332, EC 2.3.1.157). Catalysed by bifunctional UDP-N-acetylglucosamine pyrophosphorylase / glucosamine-1-phosphate N-acetyltransferase: I533_18215.
(4) N-Acetyl-alpha-D-glucosamine 1-phosphate <=> UDP-N-acetyl-alpha-D-glucosamine. UTP + N-Acetyl-alpha-D-glucosamine 1-phosphate <=> Diphosphate + UDP-N-acetyl-alpha-D-glucosamine (R00416, EC 2.7.7.23). Catalysed by bifunctional UDP-N-acetylglucosamine pyrophosphorylase / glucosamine-1-phosphate N-acetyltransferase: I533_18215.
(5) UDP-N-acetyl-alpha-D-glucosamine <=> UDP-N-acetyl-3-(1-carboxyvinyl)-D-glucosamine. Phosphoenolpyruvate + UDP-N-acetyl-alpha-D-glucosamine <=> UDP-N-acetyl-3-(1-carboxyvinyl)-D-glucosamine + Orthophosphate (R00660, EC 2.5.1.7). Catalysed by UDP-N-acetylglucosamine 1-carboxyvinyltransferase: I533_03795.
(6) UDP-N-acetyl-3-(1-carboxyvinyl)-D-glucosamine <=> UDP-N-acetylmuramate. UDP-N-acetylmuramate + NAD+ <=> UDP-N-acetyl-3-(1-carboxyvinyl)-D-glucosamine + NADH + H+ (R03191, EC 1.3.1.98). Catalysed by UDP-N-acetylmuramate dehydrogenase: I533_16455. Alternatively: UDP-N-acetylmuramate + NADP+ <=> UDP-N-acetyl-3-(1-carboxyvinyl)-D-glucosamine + NADPH + H+ (R03192, EC 1.3.1.98). Catalysed by UDP-N-acetylmuramate dehydrogenase: I533_16455.

## Tryptophan biosynthesis, chorismate => tryptophan (module M00023, complete in this genome)
(1) Chorismate <=> Anthranilate. Chorismate + Ammonia <=> Anthranilate + Pyruvate + H2O (R00985, EC 4.1.3.27). Catalysed by anthranilate synthase component I: I533_06925; anthranilate synthase component II: I533_06920. Alternatively: Chorismate + L-Glutamine <=> Anthranilate + Pyruvate + L-Glutamate (R00986, EC 4.1.3.27). Catalysed by anthranilate synthase component I: I533_06925; anthranilate synthase component II: I533_06920.
(2) Anthranilate <=> N-(5-Phospho-D-ribosyl)anthranilate. N-(5-Phospho-D-ribosyl)anthranilate + Diphosphate <=> Anthranilate + 5-Phospho-alpha-D-ribose 1-diphosphate (R01073, EC 2.4.2.18). Catalysed by anthranilate phosphoribosyltransferase: I533_06915.
(3) N-(5-Phospho-D-ribosyl)anthranilate <=> 1-(2-Carboxyphenylamino)-1-deoxy-D-ribulose 5-phosphate (R03509, EC 5.3.1.24). Catalysed by indole-3-glycerol phosphate synthase / phosphoribosylanthranilate isomerase: I533_06910.
(4) 1-(2-Carboxyphenylamino)-1-deoxy-D-ribulose 5-phosphate <=> Indoleglycerol phosphate. 1-(2-Carboxyphenylamino)-1-deoxy-D-ribulose 5-phosphate <=> Indoleglycerol phosphate + CO2 + H2O (R03508, EC 4.1.1.48). Catalysed by indole-3-glycerol phosphate synthase / phosphoribosylanthranilate isomerase: I533_06910.
(5) Indoleglycerol phosphate <=> L-Tryptophan. L-Serine + Indoleglycerol phosphate <=> L-Tryptophan + D-Glyceraldehyde 3-phosphate + H2O (R02722, EC 4.2.1.20). Catalysed by tryptophan synthase alpha chain: I533_06900; tryptophan synthase beta chain: I533_06905.

## Glyoxylate cycle (module M00012, complete in this genome)
(1) Acetyl-CoA + Oxaloacetate <=> Citrate. Reaction R00351 (I533_09440, I533_14745), as in step 1 of module M00009.
(2) Citrate <=> cis-Aconitate. Reaction R01325 (I533_01915, I533_03485), as in step 2 of module M00009.
(3) cis-Aconitate <=> Isocitrate. Reaction R01900 (I533_01915, I533_03485), as in step 2 of module M00009.
(4) Isocitrate <=> Glyoxylate. Isocitrate <=> Succinate + Glyoxylate (R00479, EC 4.1.3.1). Catalysed by isocitrate/methylisocitrate lyase: I533_13165.
(5) Acetyl-CoA + Glyoxylate <=> (S)-Malate. (S)-Malate + CoA <=> Acetyl-CoA + H2O + Glyoxylate (R00472, EC 2.3.3.9). Catalysed by malate synthase: I533_13175.
(6) (S)-Malate <=> Oxaloacetate. Reaction R00342 (I533_16280), as in step 10 of module M00009.

## Threonine biosynthesis, aspartate => homoserine => threonine (module M00018, complete in this genome)
(1) L-Aspartate <=> 4-Phospho-L-aspartate. Reaction R00480 (I533_03495, thrA), as in step 1 of module M00016.
(2) 4-Phospho-L-aspartate <=> L-Aspartate 4-semialdehyde. Reaction R02291 (I533_06635, I533_11905), as in step 2 of module M00016.
(3) L-Aspartate 4-semialdehyde <=> L-Homoserine. L-Homoserine + NAD+ <=> L-Aspartate 4-semialdehyde + NADH + H+ (R01773, EC 1.1.1.3). Catalysed by bifunctional aspartokinase / homoserine dehydrogenase 1: thrA. Alternatively: L-Homoserine + NADP+ <=> L-Aspartate 4-semialdehyde + NADPH + H+ (R01775, EC 1.1.1.3). Catalysed by bifunctional aspartokinase / homoserine dehydrogenase 1: thrA.
(4) L-Homoserine <=> O-Phospho-L-homoserine. ATP + L-Homoserine <=> ADP + O-Phospho-L-homoserine (R01771, EC 2.7.1.39). Catalysed by homoserine kinase: I533_14535.
(5) O-Phospho-L-homoserine <=> L-Threonine. O-Phospho-L-homoserine + H2O <=> L-Threonine + Orthophosphate (R01466, EC 4.2.3.1). Catalysed by threonine synthase: I533_14530.

## Guanine ribonucleotide biosynthesis, IMP => GDP,GTP (module M00050, complete in this genome)
(1) IMP <=> Xanthosine 5'-phosphate. IMP + NAD+ + H2O <=> Xanthosine 5'-phosphate + NADH + H+ (R01130, EC 1.1.1.205). Catalysed by IMP dehydrogenase: I533_12920.
(2) Xanthosine 5'-phosphate <=> GMP. ATP + Xanthosine 5'-phosphate + Ammonia <=> AMP + Diphosphate + GMP (R01230, EC 6.3.5.2). Catalysed by GMP synthase (glutamine-hydrolysing): guaA (I533_12915). Alternatively: ATP + Xanthosine 5'-phosphate + L-Glutamine + H2O <=> AMP + Diphosphate + GMP + L-Glutamate (R01231, EC 6.3.5.2). Catalysed by GMP synthase (glutamine-hydrolysing): guaA.
(3) GMP <=> GDP. ATP + GMP <=> ADP + GDP (R00332, EC 2.7.4.8). Catalysed by guanylate kinase: gmk (I533_00685).
(4) GDP <=> GTP. ATP + GDP <=> ADP + GTP (R00330, EC 2.7.4.6). Catalysed by nucleoside-diphosphate kinase: I533_12980.
